EMBL GEMs Peptoniphilus timonensis JC401: Threonine and Lysine Metabolism
Organism: Peptoniphilus timonensis JC401
11 reactions and 7 genes.
The model file names no subsystems; reactions are grouped by the subsystem or pathway that their identifiers have in BiGG, VMH, KEGG or MetaCyc, so a group may be only a fragment of its pathway.

1. Aspartate kinase (ASPK), EC 2.7.2.4
   L-Aspartate + ATP ⇌ 4-Phospho-L-aspartate + ADP  (cytosol)
   Genes: WP_019138672.1

2. Aspartate-semialdehyde dehydrogenase (ASAD), EC 1.2.1.11
   L-Aspartate 4-semialdehyde + Nicotinamide adenine dinucleotide phosphate + Phosphate ⇌ 4-Phospho-L-aspartate + H+ + Nicotinamide adenine dinucleotide phosphate - reduced  (cytosol)
   Genes: WP_019138673.1

3. Homoserine dehydrogenase (NADPH) (HSDy), EC 1.1.1.3
   L-Homoserine + Nicotinamide adenine dinucleotide phosphate ⇌ L-Aspartate 4-semialdehyde + H+ + Nicotinamide adenine dinucleotide phosphate - reduced  (cytosol)
   Genes: WP_019138674.1

4. Dihydrodipicolinate synthase (DHDPS)
   L-Aspartate 4-semialdehyde + Pyruvate → 2,3-Dihydrodipicolinate + H+ + 2 H2O  (cytosol)
   Genes: WP_019138631.1

5. Homoserine kinase (HSK), EC 2.7.1.39
   ATP + L-Homoserine → ADP + H+ + O-Phospho-L-homoserine  (cytosol)
   Genes: WP_019138676.1

6. Threonine synthase (THRS), EC 4.2.3.1
   H2O + O-Phospho-L-homoserine → Phosphate + L-Threonine  (cytosol)

7. Lysine decarboxylase (LYSDC), EC 4.1.1.18
   H+ + L-Lysine → 1,5-Diaminopentane + CO2  (cytosol)
   Genes: WP_040542147.1

8. Succinyl-diaminopimelate desuccinylase (SDPDS), EC 3.5.1.18
   H2O + N-Succinyl-LL-2,6-diaminoheptanedioate → LL-2,6-Diaminoheptanedioate + Succinate  (cytosol)
   Genes: WP_019139019.1

9. Diaminopimelate epimerase (DAPE), EC 5.1.1.7
   LL-2,6-Diaminoheptanedioate ⇌ Meso-2,6-Diaminoheptanedioate  (cytosol)

10. Succinyldiaminopimelate transaminase (SDPTA), EC 2.6.1.17
   2-Oxoglutarate + N-Succinyl-LL-2,6-diaminoheptanedioate ⇌ L-Glutamate + N-Succinyl-2-L-amino-6-oxoheptanedioate  (cytosol)

11. Tetrahydrodipicolinate succinylase (THDPS), EC 2.3.1.117
   H2O + Succinyl-CoA + 2,3,4,5-Tetrahydrodipicolinate → Coenzyme A + N-Succinyl-2-L-amino-6-oxoheptanedioate  (cytosol)

Genes: WP_019138673.1, WP_019138672.1, WP_019138631.1, WP_019138674.1, WP_019138676.1, WP_040542147.1, WP_019139019.1